Silicibacter pomeroyi DSS-3 SEED model (ModelSEED/ProjectNotebooks): Coenzyme B12 biosynthesis
Organism: Ruegeria pomeroyi
26 reactions and 19 genes.

- ATP + Cobinamide <=> Triphosphate + Adenosyl cobinamide in the cytosol. ATP:cobinamide Cobeta-adenosyltransferase (EC 2.5.1.17), encoded by (peg.1123) or (peg.627).
- ATP + Cbl <=> Calomide + Triphosphate in the cytosol. cob(I)alamin adenosyltransferase (EC 2.5.1.17), encoded by (peg.1123) or (peg.627).
- ATP + Adenosyl cobinamide <=> ADP + H+ + Adenosyl cobinamide phosphate in the cytosol. Adenosyl cobinamide kinase (EC 2.7.1.156), encoded by peg.769.
- ATP + (R)-1-Aminopropan-2-yl phosphate + Adenosylcobyric acid <=> ADP + Phosphate + 2 H+ + Adenosyl cobinamide phosphate in the cytosol. adenosylcobyric acid:(R)-1-aminopropan-2-yl phosphate ligase (EC 6.3.1.10), encoded by peg.3597.
- GTP + Adenosyl cobinamide <=> GDP + H+ + Adenosyl cobinamide phosphate in the cytosol. rxn04413 (EC 2.7.1.156), encoded by peg.769.
- ATP + 1-Aminopropan-2-ol + Adenosylcobyric acid <=> ADP + Phosphate + H+ + Adenosyl cobinamide in the cytosol. adenosylcobyric acid:(R)-1-aminopropan-2-ol ligase (ADP-forming) (EC 6.3.1.10), encoded by peg.3597.
- NADP + Precorrin 6B <=> NADPH + H+ + Precorrin 6A in the cytosol. precorrin-6Y:NADP+ oxidoreductase (EC 1.3.1.54), encoded by peg.3810.
- H2O + S-Adenosyl-L-methionine + Precorrin 5 <=> S-Adenosyl-homocysteine + Acetate + 2 H+ + Precorrin 6A in the cytosol. Precorrin 5 <=> Precorrin 6X (EC 2.1.1.152), encoded by peg.3816.
- 2 S-Adenosyl-L-methionine + Precorrin 6B <=> CO2 + 2 S-Adenosyl-homocysteine + 2 H+ + Precorrin 8 in the cytosol. S-Adenosyl-L-methionine:1-precorrin-6Y C5,15-methyltransferase (EC 2.1.1.132), encoded by peg.3811.
- S-Adenosyl-L-methionine + Precorrin 4 <=> S-Adenosyl-homocysteine + H+ + Precorrin 5 in the cytosol. S-adenosyl-L-methionine:precorrin-4 C11 methyltransferase (EC 2.1.1.133), encoded by peg.3813.
- S-Adenosyl-L-methionine + Cobalt-precorrin 6B <=> S-Adenosyl-homocysteine + H+ + Cobalt-precorrin 7 in the cytosol. rxn07588 (EC 2.1.1.-, 2.1.1.132), encoded by peg.3811.
- S-Adenosyl-L-methionine + Cobalt-precorrin 4 <=> S-Adenosyl-homocysteine + Cobalt-precorrin 5 in the cytosol. cobalt-precorrin-4 methyltransferase (EC 2.1.1.133), encoded by peg.3813.
- S-Adenosyl-L-methionine + H+ + Precorrin 2 <=> S-Adenosyl-homocysteine + Precorrin 3A in the cytosol. S-Adenosyl-L-methionine:precorrin-4 C20-methyltransferase (EC 2.1.1.130), encoded by peg.3808.
- S-Adenosyl-L-methionine + Cobalt-precorrin 7 <=> CO2 + S-Adenosyl-homocysteine + Cobalt-precorrin 8 in the cytosol. rxn07589 (EC 2.1.1.196), encoded by peg.3811.
- S-Adenosyl-L-methionine + Cobalt-precorrin 3 <=> S-Adenosyl-homocysteine + H+ + Cobalt-precorrin 4 in the cytosol. precorrin-3B C17-methyltransferase (EC 2.1.1.131), encoded by peg.3809.
- S-Adenosyl-L-methionine + Cobalt-precorrin 2 <=> S-Adenosyl-homocysteine + H+ + Cobalt-precorrin 3 in the cytosol. S-adenosyl-L-methionine:cobalt-factor-II C20-methyltransferase (EC 2.1.1.151), encoded by peg.3808.
- S-Adenosyl-L-methionine + Precorrin 3B <=> S-Adenosyl-homocysteine + 2 H+ + Precorrin 4 in the cytosol. S-Adenosyl-L-methionine:precorrin-3B C17-methyltransferase (EC 2.1.1.131), encoded by peg.3809.
- Cobalt-precorrin 8 <=> Cobyrinate in the cytosol. precorrin-8X methylmutase (EC 5.4.1.2), encoded by peg.3807.
- 2 H2O + 2 ATP + 2 L-Glutamine + Cobyrinate <=> 2 ADP + 2 Phosphate + 2 L-Glutamate + 2 H+ + Cob(II)yrinate diamide in the cytosol. rxn06979 (EC 6.3.1.-), encoded by peg.3814.
- H2O + 2 ATP + 2 L-Glutamine + Hydrogenobyrinate <=> 2 ADP + PPi + 2 L-Glutamate + Hydrogenobyrinate diamide in the cytosol. Hydrogenobyrinate  <=> Hydrogenobyrinate a,c diamide, encoded by peg.3814.
- H2O + ATP + Co2+ + Hydrogenobyrinate diamide <=> ADP + Phosphate + 2 H+ + Cob(II)yrinate diamide in the cytosol. cobaltochelatase (EC 6.6.1.2), encoded by peg.3613 and peg.3615.
- flavin_mononucleotide reduced_C17H22N4O9P + 2 Cob(II)yrinate diamide <=> FMN + 2 H+ + 2 Cob(I)yrinate diamide in the cytosol. cob(II)yrinic acid-a,c-diamide:FMN oxidoreductase (EC 1.16.8.1), encoded by peg.3685.
- 0.5 O2 + Precorrin 3A <=> Precorrin 3B in the cytosol. Precorrin 3A + Oxygen <=> Precorrin 3B, encoded by peg.3806.
- H+ + Precorrin 8 <=> Hydrogenobyrinate in the cytosol. Precorrin 8X 11,12-methylmutase (EC 5.4.1.2), encoded by peg.3807.
- NADPH + H+ + Cobalt-precorrin 6 <=> NADP + Cobalt-precorrin 6B in the cytosol. precorrin-6A reductase (EC 1.3.1.54), encoded by peg.3810.
- NAD + Precorrin 2 <=> NADH + H+ + Sirohydrochlorin in the cytosol. S-Adenosyl-L-methionine:uroporphyrin-III C-methyltransferase (EC 1.3.1.76), encoded by (peg.174) or (peg.3100) or (peg.3815).

Genes: peg.1123, peg.627, peg.3810, peg.769, peg.3597, peg.3814, peg.3811, peg.3685, peg.3806, peg.3813, peg.3808, peg.3809, peg.3613, peg.3615, peg.3807, peg.174, peg.3100, peg.3815, peg.3816